# Cationic antimicrobial peptide (CAMP) resistance - Cyanobacterium sp. DS4
KEGG pathway cyd01503
Organism: Cyanobacterium sp. DS4 (Prokaryotes > Bacteria > Cyanobacteriota > Cyanobacterium)
Derived from the reference map by orthology, which does not show that the pathway is active here.
Only part of this genome's gene assignments is listed here.
Class: Human Diseases > Drug resistance: antimicrobial

## Interactions and regulation (reference wiring, genes placed by orthology)
  lpxA activates KDO2-lipid A.

## Genes
  lpxA (Dongsha4_17130): UDP-N-acetylglucosamine acyltransferase [K00677; EC 2.3.1.129]
  Dongsha4_03180: efflux RND transporter periplasmic adaptor subunit [K03585]
